Reactions with no subsystem in an organism or community that the file does not name
Subsystem of SRR9206484.asm1 (Gibbons-Lab/2021_microbiome_course_data), a genome-scale metabolic model of an organism or community that the file does not name. It holds 45 reactions and 31 genes.

1. Aryl alcohol dehydrogenase (AALDH)
   NADH + Phenylacetaldehyde <-> NAD+ + Phenylethyl alcohol  (cytosol)
   Genes: k141_122_20

2. Phosphoadenylyl selenate reductase  thioredoxin (ADSELR)
   3'-Phosphoadenylylselenate + Reduced thioredoxin -> 2 H+ + Adenosine 3',5'-bisphosphate + Selenite + Oxidized thioredoxin  (cytosol)
   Genes: k141_132_61 or k141_66_27

3. Phosphomethylpyrimidine synthase (AHMMPS2)
   5-amino-1-(5-phospho-D-ribosyl)imidazole + S-Adenosyl-L-methionine -> 4-Amino-2-methyl-5-phosphomethylpyrimidine + Carbon monoxide + 5'-Deoxyadenosine + Formate + H+ + L-Methionine  (cytosol)
   Genes: k141_125_117

4. 4-amino-5-hydroxymethyl-2-methylpyrimidine 5-phosphotransferase (ATP) (AHMMPDPT)
   4-Amino-2-methyl-5-phosphomethylpyrimidine + ATP -> 2-Methyl-4-amino-5-hydroxymethylpyrimidine diphosphate + ADP + H+  (cytosol)

5. Biomass reaction (Growth)
   0.000223 10-Formyltetrahydrofolate + 0.513689 L-Alanine + 0.000223 S-Adenosyl-L-methionine + 0.295792 L-Arginine + 0.241055 L-Asparagine + 0.241055 L-Aspartate + 54.1248 ATP + 0.005205 Calcium + 0.005205 Chloride + 0.000576 CoA + 0.0001 Co2+ + 0.133508 CTP + 0.000709 Copper + 0.09158 L-Cysteine + 0.026166 DATP + 0.027017 DCTP + 0.027017 DGTP + 0.026166 DTTP + 0.000223 FAD + 0.006715 Fe2+ + 0.007808 Iron (Fe3+) + 0.26316 L-Glutamine + 0.26316 L-Glutamate + 0.612638 Glycine + 0.215096 GTP + 48.6015 H2O + 0.094738 L-Histidine + 0.290529 L-Isoleucine + 0.195193 Potassium + 0.450531 L-Leucine + 0.343161 L-Lysine + 0.153686 L-Methionine + 0.008675 Magnesium + 0.000223 5,10-Methylenetetrahydrofolate + 0.000691 Manganese + 0.0001 Menaquinol 8 + 0.001831 NAD+ + 0.000447 NADP+ + 0.185265 L-Phenylalanine + 0.221055 L-Proline + 0.000223 Pyridoxal 5'-phosphate + 0.000223 Riboflavin C17H20N4O6 + 0.215792 L-Serine + 0.004338 Sulfate + 0.000223 5,6,7,8-Tetrahydrofolate + 0.000223 Thiamine diphosphate + 0.253687 L-Threonine + 0.056843 L-Tryptophan + 0.137896 L-Tyrosine + 0.1 Undecaprenyl-diphospho-N-acetylmuramoyl-(N-acetylglucosamine)-L-ala-D-glu-meso-2,6-diaminopimeloyl-D-ala-D-ala + 0.144104 UTP + 0.423162 L-Valine + 0.000341 Zinc -> 53.95 ADP + 53.95 H+ + 53.9457 Phosphate + 0.773903 Diphosphate  (cytosol)

6. Alcohol dehydrogenase  forward rxn  ethanol   acetaldehyde (ALCDpp)
   Ethanol + Pyrroloquinoline-quinone -> Acetaldehyde + Reduced pyrroloquinoline-quinone  (periplasm)

7. Anthranilate synthase (NH3) (ANSN)
   Chorismate + Ammonia -> Anthranilate + H2O + Pyruvate  (cytosol)
   Genes: k141_45_46 and k141_45_47

8. Pyruvate acetaldehydetransferase (decarboxylating) (ACLSa_1)
   2 H+ + Pyruvate + Thiamine diphosphate -> 2-(alpha-Hydroxyethyl)thiamine diphosphate + CO2  (cytosol)
   Genes: k141_56_100 and k141_56_101

9. 2-aceto-2-hydroxybutanoate synthase (ACHBS2)
   2-(alpha-Hydroxyethyl)thiamine diphosphate + 2-Oxobutanoate -> (S)-2-Aceto-2-hydroxybutanoate + H+ + Thiamine diphosphate  (cytosol)
   Genes: k141_56_100 and k141_56_101

10. Acetolactate synthase (ACLSb_1)
   2-(alpha-Hydroxyethyl)thiamine diphosphate + Pyruvate -> (S)-2-Acetolactate + H+ + Thiamine diphosphate  (cytosol)
   Genes: k141_56_100 and k141_56_101

11. L-alanine dehydrogenase (ALAD_L2)
   2 H+ + NADH + Ammonia + Pyruvate -> L-Alanine + H2O + NAD+  (cytosol)
   Genes: k141_134_64

12. L-aspartate oxidase (deaminating; oxaloacetate) (ASPO5_2)
   L-Aspartate + H2O + O2 -> Hydrogen peroxide + H+ + Ammonia + Oxaloacetate  (cytosol)
   Genes: k141_92_78

13. CTP synthase (NH3) (CTPS1_2)
   ATP + Ammonia + UTP -> ADP + CTP + H+ + Phosphate  (cytosol)
   Genes: k141_139_23

14. Cysteine lyase (nadph) (CYSLY3)
   L-Cysteine + H+ + NADPH -> L-Alanine + Hydrogen sulfide + NADP+  (cytosol)
   Genes: k141_29_104

15. FGFT
   N2-Formyl-N1-(5-phospho-D-ribosyl)glycinamide + 2 H+ + 5,6,7,8-Tetrahydrofolate -> N1-(5-Phospho-D-ribosyl)glycinamide + H2O + 5,10-Methenyltetrahydrofolate  (cytosol)
   Genes: k141_62_10

16. Aldose 1 epimerase (GALM)
   D-Galactose <-> Alpha D galactose  (cytosol)
   Genes: k141_132_7

17. Galactokinase (GALK2)
   Alpha D galactose + ATP -> ADP + Alpha-D-Galactose 1-phosphate + H+  (cytosol)
   Genes: k141_132_9

18. Glutamine synthetase (GLNS_1)
   ATP + L-Glutamate + Ammonia -> ADP + L-Glutamine + Phosphate  (cytosol)
   Genes: k141_0_3 or k141_150_52

19. Glutamyl tRNA synthetase (GLUTRS_2)
   ATP + L-Glutamate + TRNA (Glu) -> AMP + L-Glutamyl-tRNA(Glu) + Diphosphate  (cytosol)
   Genes: k141_81_61

20. Carboxylic acid dissociation (H2CO3D2)
   H+ + Bicarbonate <-> Carbonic acid  (cytosol)
   Genes: none (spontaneous)

21. Histidinol dehydrogenase (HISTDa_1)
   L-Histidinol + NAD+ -> 2 H+ + L-Histidinal + NADH  (cytosol)
   Genes: k141_91_12

22. Histidinal dehydrogenase (HISTDb_1)
   H2O + L-Histidinal + NAD+ -> H+ + L-Histidine + NADH  (cytosol)
   Genes: k141_91_12

23. Hydroxymethylbilane synthase (HMBS_1)
   H2O + 4 Porphobilinogen -> 4 H+ + Hydroxymethylbilane + 4 Ammonia  (cytosol)

24. 2C-methyl-D-erythritol 2,4 cyclodiphosphate dehydratase (FRDX) (MECDPDH3_syn)
   2-C-methyl-D-erythritol 2,4-cyclodiphosphate + 2 Reduced ferredoxin + H+ -> 2 Oxidized ferredoxin + 1-hydroxy-2-methyl-2-(E)-butenyl 4-diphosphate + H2O  (cytosol)
   Genes: k141_81_10

25. NADH peroxidase (NADHPO), EC 1.11.1.1
   Hydrogen peroxide + H+ + NADH -> 2 H2O + NAD+  (cytosol)
   Genes: k141_134_48 or (k141_130_12 and k141_130_13)

26. NADH oxidase (NOX), EC 1.6.3.1, 1.6.3.3
   H+ + NADH + O2 -> Hydrogen peroxide + NAD+  (cytosol)
   Genes: k141_134_48

27. Naphthoate synthase a (NPHSa)
   H+ + O-Succinylbenzoyl-CoA -> 1,4-Dihydroxy-2-naphthoyl-CoA + H2O  (cytosol)
   Genes: k141_134_103

28. Naphthoate synthase b (NPHSb)
   1,4-Dihydroxy-2-naphthoyl-CoA + H2O -> CoA + 1,4-Dihydroxy-2-naphthoate + H+  (cytosol)

29. Pyrodoxine-5-phosphate synthase a (PDX5PSa)
   NAD+ + O-Phospho-4-hydroxy-L-threonine -> 2-Amino-3-oxo-4-phosphonooxybutyrate + H+ + NADH  (cytosol)
   Genes: k141_68_84

30. Pyrodoxine-5-phosphate synthase b (PDX5PSb)
   2-Amino-3-oxo-4-phosphonooxybutyrate + H+ -> 3-Amino-2-oxopropyl phosphate + CO2  (cytosol)

31. Pyrodoxine-5-phosphate synthase c (PDX5PSc)
   3-Amino-2-oxopropyl phosphate + 1-deoxy-D-xylulose 5-phosphate <-> 2 H2O + H+ + Pyridoxine 5'-phosphate + Phosphate  (cytosol)
   Genes: k141_140_29

32. Prenyl transferase (PREN)
   Farnesyl diphosphate + 4 Isopentenyl diphosphate -> All-trans-Heptaprenyl diphosphate + 4 Diphosphate  (cytosol)
   Genes: k141_57_2

33. Tryptophan synthase (TRPS3_1)
   C'-(3-Indolyl)-glycerol 3-phosphate -> Glyceraldehyde 3-phosphate + Indole  (cytosol)
   Genes: k141_45_42 and k141_45_48

34. Tryptophan synthase (TRPS2_1)
   Indole + L-Serine <-> H2O + L-Tryptophan  (cytosol)
   Genes: k141_45_42 and k141_45_48

35. Aromatic amino acid aminotransferase phenylalanine (araphe3)
   Indolepyruvate + L-Phenylalanine <-> Phenylpyruvate + L-Tryptophan  (cytosol)
   Genes: k141_108_4

36. Aromatic amino acid aminotransferase phenylalanine (araphe1)
   4-Methyl-2-oxopentanoate + L-Phenylalanine <-> L-Leucine + Phenylpyruvate  (cytosol)
   Genes: k141_108_4

37. Aromatic amino acid aminotransferase tryptophan (aratry1)
   4-Methyl-2-oxopentanoate + L-Tryptophan <-> Indolepyruvate + L-Leucine  (cytosol)
   Genes: k141_108_4

38. Aromatic amino acid aminotransferase tryptophan (aratry2)
   (S)-3-Methyl-2-oxopentanoate + L-Tryptophan <-> L-Isoleucine + Indolepyruvate  (cytosol)
   Genes: k141_108_4

39. Aromatic amino acid aminotransferase phenylalanine (araphe2)
   (S)-3-Methyl-2-oxopentanoate + L-Phenylalanine <-> L-Isoleucine + Phenylpyruvate  (cytosol)
   Genes: k141_108_4

40. Aromatic amino acid aminotransferase tyrosine (aratyr2)
   (S)-3-Methyl-2-oxopentanoate + L-Tyrosine <-> 3-(4-Hydroxyphenyl)pyruvate + L-Isoleucine  (cytosol)
   Genes: k141_108_4

41. Aromatic amino acid aminotransferase tyrosine (aratyr1)
   4-Methyl-2-oxopentanoate + L-Tyrosine <-> 3-(4-Hydroxyphenyl)pyruvate + L-Leucine  (cytosol)
   Genes: k141_108_4

42. Aromatic amino acid aminotransferase tyrosine (aratyr3)
   Phenylpyruvate + L-Tyrosine <-> 3-(4-Hydroxyphenyl)pyruvate + L-Phenylalanine  (cytosol)
   Genes: k141_108_4

43. Aromatic amino acid aminotransferase tyrosine (aratyr4)
   Indolepyruvate + L-Tyrosine <-> 3-(4-Hydroxyphenyl)pyruvate + L-Tryptophan  (cytosol)
   Genes: k141_108_4

44. Glycine oxidoreductase (NADH) (GOR1)
   Glyoxylate + 2 H+ + NADH + Ammonia -> Glycine + H2O + NAD+  (cytosol)
   Genes: k141_134_64

45. Glycine oxidase (GOX)
   Glycine + H2O + O2 -> Glyoxylate + Hydrogen peroxide + H+ + Ammonia  (cytosol)
   Genes: k141_125_118